A KEGG organism pathway
Organism: Tolypothrix sp. PCC 7712 (Prokaryotes > Bacteria > Cyanobacteriota > Tolypothrix)
Projected from a reference pathway through KEGG orthologs, so not all of it need apply to this organism.

[Genes]
HGR01_09495: 16S ribosomal RNA [K01977]
HGR01_14870: 16S ribosomal RNA [K01977]
HGR01_22305: 16S ribosomal RNA [K01977]
HGR01_24280: 16S ribosomal RNA [K01977]
HGR01_26965: 16S ribosomal RNA [K01977]
HGR01_09510: 23S ribosomal RNA [K01980]
HGR01_14875: 23S ribosomal RNA [K01980]
HGR01_22320: 23S ribosomal RNA [K01980]
HGR01_24295: 23S ribosomal RNA [K01980]
HGR01_26970: 23S ribosomal RNA [K01980]
rrf (HGR01_09515): (GenBank) 5S ribosomal RNA [K01985]
rrf (HGR01_14880): (GenBank) 5S ribosomal RNA [K01985]
rrf (HGR01_22325): (GenBank) 5S ribosomal RNA [K01985]
rrf (HGR01_24300): (GenBank) 5S ribosomal RNA [K01985]
rrf (HGR01_26975): (GenBank) 5S ribosomal RNA [K01985]
HGR01_26955: 30S ribosomal protein S1 [K02945]
HGR01_27065: 30S ribosomal protein S1 [K02945]
rpsB (HGR01_01205): (GenBank) 30S ribosomal protein S2 [K02967]
rpsC (HGR01_14180): (GenBank) 30S ribosomal protein S3 [K02982]
rpsD (HGR01_30635): (GenBank) 30S ribosomal protein S4 [K02986]
rpsE (HGR01_14230): (GenBank) 30S ribosomal protein S5 [K02988]
HGR01_07815: 30S ribosomal protein S6 [K02990]
rpsG (HGR01_31430): (GenBank) 30S ribosomal protein S7 [K02992]
rpsH (HGR01_14215): (GenBank) 30S ribosomal protein S8 [K02994]
rpsI (HGR01_14290): (GenBank) 30S ribosomal protein S9 [K02996]
rpsJ (HGR01_31445): (GenBank) 30S ribosomal protein S10 [K02946]
rpsK (HGR01_14265): (GenBank) 30S ribosomal protein S11 [K02948]
HGR01_31425: 30S ribosomal protein S12 [K02950]
rpsM (HGR01_14260): (GenBank) 30S ribosomal protein S13 [K02952]
rpsN (HGR01_04425): (GenBank) 30S ribosomal protein S14 [K02954]
rpsO (HGR01_25385): (GenBank) 30S ribosomal protein S15 [K02956]
rpsP (HGR01_25475): (GenBank) 30S ribosomal protein S16 [K02959]
rpsQ (HGR01_14195): (GenBank) 30S ribosomal protein S17 [K02961]
HGR01_13215: 30S ribosomal protein S18 [K02963]
rpsS (HGR01_14170): (GenBank) 30S ribosomal protein S19 [K02965]
HGR01_30310: 30S ribosomal protein S20 [K02968]
HGR01_13765: 30S ribosomal protein S21 [K02970]
HGR01_15255: 30S ribosomal protein S21 [K02970]
HGR01_19380: 30S ribosomal protein S21 [K02970]
HGR01_25485: 30S ribosomal protein S21 [K02970]
HGR01_38635: 30S ribosomal protein S21 [K02970]
HGR01_39425: 30S ribosomal protein S21 [K02970]
HGR01_20200: 30S ribosomal protein PSRP-3 [K19032]
rplA (HGR01_31190): (GenBank) 50S ribosomal protein L1 [K02863]
rplB (HGR01_14165): (GenBank) 50S ribosomal protein L2 [K02886]
HGR01_14150: 50S ribosomal protein L3 [K02906]
rplD (HGR01_14155): (GenBank) 50S ribosomal protein L4 [K02926]
rplE (HGR01_14210): (GenBank) 50S ribosomal protein L5 [K02931]
rplF (HGR01_14220): (GenBank) 50S ribosomal protein L6 [K02933]
rplI (HGR01_27365): (GenBank) 50S ribosomal protein L9 [K02939]
HGR01_31195: 50S ribosomal protein L10 [K02864]
rplK (HGR01_31185): (GenBank) 50S ribosomal protein L11 [K02867]
HGR01_08935: ribosomal protein L7/L12 [K02935]
rplL (HGR01_23430): (GenBank) 50S ribosomal protein L7/L12 [K02935]
rplL (HGR01_31200): (GenBank) 50S ribosomal protein L7/L12 [K02935]
rplM (HGR01_14285): (GenBank) 50S ribosomal protein L13 [K02871]
rplN (HGR01_14200): (GenBank) 50S ribosomal protein L14 [K02874]
HGR01_14235: 50S ribosomal protein L15 [K02876]
rplP (HGR01_14185): (GenBank) 50S ribosomal protein L16 [K02878]
rplQ (HGR01_14275): (GenBank) 50S ribosomal protein L17 [K02879]
HGR01_14225: 50S ribosomal protein L18 [K02881]
rplS (HGR01_31165): (GenBank) 50S ribosomal protein L19 [K02884]
rplT (HGR01_03710): (GenBank) 50S ribosomal protein L20 [K02887]
rplU (HGR01_09760): (GenBank) 50S ribosomal protein L21 [K02888]
rplV (HGR01_14175): (GenBank) 50S ribosomal protein L22 [K02890]
HGR01_14160: 50S ribosomal protein L23 [K02892]
HGR01_14205: 50S ribosomal protein L24 [K02895]
rplY (HGR01_12045): (GenBank) 50S ribosomal protein L25 [K02897]
rpmA (HGR01_09755): (GenBank) 50S ribosomal protein L27 [K02899]
HGR01_15130: 50S ribosomal protein L28 [K02902]
HGR01_14190: 50S ribosomal protein L29 [K02904]
rpmE (HGR01_14295): (GenBank) 50S ribosomal protein L31 [K02909]
HGR01_27160: 50S ribosomal protein L32 [K02911]
rpmG (HGR01_13210): (GenBank) 50S ribosomal protein L33 [K02913]
rpmH (HGR01_03245): (GenBank) 50S ribosomal protein L34 [K02914]
rpmI (HGR01_03705): (GenBank) 50S ribosomal protein L35 [K02916]
rpmJ (HGR01_14255): (GenBank) 50S ribosomal protein L36 [K02919]

This pathway is Ribosome - Tolypothrix sp. PCC 7712.
KEGG pathway toz03010
Class: Genetic Information Processing > Translation
